Histidine metabolism in Streptococcus pyogenes JRS4
Subsystem of 1150773.3 (emmamglass/PATHGENN), a genome-scale metabolic model of Streptococcus pyogenes JRS4. It holds 5 reactions and 6 genes.
The model file names no subsystems; reactions are grouped by the subsystem or pathway that their identifiers have in BiGG, VMH, KEGG or MetaCyc, so a group may be only a fragment of its pathway.
The model names genes by KEGG entries, such as spa:M6_Spy1767. These are probably homologs, not this organism's own genes.

reaction | equation | compartment | EC | gene rule | PMID
4-imidazolone-5-propanoate amidohydrolase | 4-Imidazolone-5-propanoate + H2O → N-Formimino-L-glutamate | cytosol | 3.5.2.7 | spa:M6_Spy1767 | -
5-Formiminotetrahydrofolate:L-glutamate N-formiminotransferase | 5-Formiminotetrahydrofolate + L-Glutamate ⇌ Tetrahydrofolate + N-Formimino-L-glutamate | cytosol | 2.1.2.5 | acf:AciM339_1462 or spa:M6_Spy1769 | -
4,5-Dihydro-4-oxo-5-imidazolepropanoate hydro-lyase | 4-Imidazolone-5-propanoate ⇌ Urocanate + H2O | cytosol | 4.2.1.49 | spa:M6_Spy1768 | -
L-Histidine Ammonia-Lyase (Urocanate-Forming) | L-Histidine → Urocanate + NH3 | cytosol | 4.3.1.3 | sdc:SDSE_2162 | -
N-Formimino-L-glutamate formiminohydrolase | Formamide + L-Glutamate → N-Formimino-L-glutamate + H2O | cytosol | 3.5.3.8 | spa:M6_Spy1776 | -